Model Exported from COBRA Toolbox (hongzhonglu/yeast_GEM_multi_omics_analysis): Alternate carbon metabolism
Organism: Saccharomyces cerevisiae S288C
10 reactions and 4 genes.

reaction | equation | compartment | EC | gene rule | PMID
r_4191: 2-Deoxy-D-glucose 6-phosphate phosphohydrolase | H2O + 2-deoxy-D-glucose 6-phosphate <=> phosphate + 2-deoxy-D-glucose | cytoplasm | - | DOG2 [YHR043C] or DOG1 [YHR044C] | -
r_4220: 4-nitrophenyl phosphate phosphohydrolase | H2O + 4-nitrophenyl phosphate <=> H+ + phosphate + 4-nitrophenol | cytoplasm | - | PHO13 [YDL236W] | -
r_4303: Fatty aldehyde dehydrogenase HFD1 (EC 1.2.1.3) | H2O + NAD + trans-3-Chloroallyl aldehyde <=> 2 H+ + NADH + trans-3-Chloroacrylic acid | cytoplasm | - | HFD1 [YMR110C] | -
r_4304: Fatty aldehyde dehydrogenase HFD1 (EC 1.2.1.3) | H2O + NAD + cis-3-Chloroallyl aldehyde <=> 2 H+ + NADH + cis-3-Chloroacrylic acid | cytoplasm | - | HFD1 [YMR110C] | -
r_4305: Chloroacetaldehyde:NAD+ oxidoreductase | H2O + NAD + Chloroacetaldehyde <=> 2 H+ + NADH + Chloroacetic acid | cytoplasm | - | HFD1 [YMR110C] | -
r_4306: Aldehyde:NAD+ oxidoreductase | H2O + NAD + Perillyl aldehyde <=> 2 H+ + NADH + Perillic acid | cytoplasm | - | HFD1 [YMR110C] | -
r_4390: beta-glucosidase (methyl-alpha-D-glucoside) | H2O + methyl alpha-D-glucopyranoside <=> D-glucose + methanol | cytoplasm | - | - | -
r_4491: arabinose reductase (D-arabinose) | D-arabinose + H+ + NADPH => NADP(+) + D-arabinitol | cytoplasm | - | - | -
r_4569: Carboxylic ester hydrolases | acetate + H+ + Hydroquinone => H2O + 4-hydroxyphenyl acetate | cytoplasm | - | - | -
r_4575: 3-oxopropanoate carboxy-lyase | H+ + 3-oxopropanoate => acetaldehyde + carbon dioxide | cytoplasm | - | - | -

Genes: DOG2, DOG1, PHO13, HFD1